iCN718 strain model 470.2423: Oxidative phosphorylation
Organism: Acinetobacter baumannii strain 470.2423
7 reactions and 30 genes.

1. NADH dehydrogenase (ubiquinone-8 ) (NADH5)
   H+ + NADH + Ubiquinone-8 → NAD+ + Ubiquinol-8  (cytosol)
   Genes: (ABAYE3048 and ABAYE3049 and ABAYE3050 and ABAYE3051 and ABAYE3052 and ABAYE3053 and ABAYE3054 and ABAYE3055 and ABAYE3056 and ABAYE3057 and ABAYE3058 and ABAYE3059 and ABAYE3060) and (ABAYE0977 or ABAYE1736)

2. NADH dehydrogenase (menaquinone-8 & 0 protons) (NADH10)
   H+ + Menaquinone 8 + NADH → Menaquinol 8 + NAD+  (cytosol)
   Genes: (ABAYE3048 and ABAYE3049 and ABAYE3050 and ABAYE3051 and ABAYE3052 and ABAYE3053 and ABAYE3054 and ABAYE3055 and ABAYE3056 and ABAYE3057 and ABAYE3058 and ABAYE3059 and ABAYE3060) and (ABAYE0977 or ABAYE1736)

3. NADH dehydrogenase (demethylmenaquinone-8 & 0 protons) (NADH9)
   2-Demethylmenaquinone 8 + H+ + NADH → 2-Demethylmenaquinol 8 + NAD+  (cytosol)
   Genes: (ABAYE3048 and ABAYE3049 and ABAYE3050 and ABAYE3051 and ABAYE3052 and ABAYE3053 and ABAYE3054 and ABAYE3055 and ABAYE3056 and ABAYE3057 and ABAYE3058 and ABAYE3059 and ABAYE3060) and (ABAYE0977 or ABAYE1736)

4. Succinate dehyrdogenase (SUCD4)
   FADH2 + Ubiquinone-8 → FAD + Ubiquinol-8  (cytosol)
   Genes: ABAYE0774 and ABAYE0775 and ABAYE0776 and sdhB

5. Cytochrome oxidase bd (ubiquinol-8: 2 protons) (CYTBD)
   2 H+ [cytosol] + 0.5 O2 [cytosol] + Ubiquinol-8 [cytosol] → H2O [cytosol] + 2 H+ [extracellular space] + Ubiquinone-8 [cytosol]
   Genes: ABAYE1385 and ABAYE1386 and ABAYE1387 and ABAYE1388 and ABAYE1389 and ((ABAYE1636 and ABAYE1637) or (ABAYE2219 and ABAYE2220))

6. Inorganic diphosphatase (PPA), EC 3.6.1.1
   H2O + Diphosphate → H+ + 2 Phosphate  (cytosol)
   Genes: ABAYE3675

7. Polyphosphate kinase (PPK)
   ATP C10H12N5O13P3 + Phosphate ⇌ ADP C10H12N5O10P2 + Diphosphate  (cytosol)
   Genes: ABAYE2803

Genes: ABAYE3048, ABAYE3049, ABAYE3050, ABAYE3051, ABAYE3052, ABAYE3053, ABAYE3054, ABAYE3055, ABAYE3056, ABAYE3057, ABAYE3058, ABAYE3059, ABAYE3060, ABAYE0977, ABAYE1736, ABAYE0774, ABAYE0775, ABAYE0776, sdhB, ABAYE1385, ABAYE1386, ABAYE1387, ABAYE1388, ABAYE1389, ABAYE1636, ABAYE1637, ABAYE2219, ABAYE2220, ABAYE3675, ABAYE2803